Methane metabolism in Ligilactobacillus salivarius
Subsystem of Lactobacillus salivarius strain BCRC 12574 (Tjmoutinho/Lactobacillus), a genome-scale metabolic model of Ligilactobacillus salivarius. It holds 3 reactions and 5 genes.
The model file names no subsystems; reactions are grouped by the subsystem or pathway that their identifiers have in BiGG, VMH, KEGG or MetaCyc, so a group may be only a fragment of its pathway.

reaction | equation | compartment | EC | gene rule | PMID
rxn00545_c: ATP:D-fructose-6-phosphate 1-phosphotransferase | ATP + D-fructose-6-phosphate <-> ADP + H+ + D-fructose-1,6-bisphosphate | cytosol | 2.7.1.11 | 1624__SBML_DOTpSBML_DOT__peg_._1551 or (1624__SBML_DOTpSBML_DOT__peg_._220 or 1624__SBML_DOTpSBML_DOT__peg_._797) | -
rxn00549_c: D-Fructose-1,6-bisphosphate 1-phosphohydrolase | H2O + D-fructose-1,6-bisphosphate -> Phosphate + D-fructose-6-phosphate | cytosol | 3.1.3.11 | 1624__SBML_DOTpSBML_DOT__peg_._1859 | -
rxn00786_c: D-fructose-1,6-bisphosphate D-glyceraldehyde-3-phosphate-lyase (glycerone-phosphate-forming) | D-fructose-1,6-bisphosphate <-> Glycerone-phosphate + Glyceraldehyde3-phosphate | cytosol | 4.1.2.13 | 1624__SBML_DOTpSBML_DOT__peg_._344 | -

Genes: 1624__SBML_DOTpSBML_DOT__peg_._1551, 1624__SBML_DOTpSBML_DOT__peg_._220, 1624__SBML_DOTpSBML_DOT__peg_._797, 1624__SBML_DOTpSBML_DOT__peg_._1859, 1624__SBML_DOTpSBML_DOT__peg_._344